# Cardiolipin Biosynthesis CL(16:0/18:1(9Z)/18:2(9Z,12Z)/16:0) (SMP0092709, PW093730)

Organism: Rattus norvegicus
Category: Metabolite Pathway / Metabolic

## Description
Cardiolipin (CL) is an important component of the inner mitochondrial membrane where it constitutes about 20% of the total lipid composition. It is essential for the optimal function of numerous enzymes that are involved in mitochondrial energy metabolism (Wikipedia). Cardiolipin biosynthesis occurs mainly in the mitochondria, but there also exists an alternative synthesis route for CDP-diacylglycerol that takes place in the endoplasmic reticulum. This second route may supplement this pathway. All membrane-localized enzymes are coloured dark green in the image. First, dihydroxyacetone phosphate (or glycerone phosphate) from glycolysis is used by the cytosolic enzyme glycerol-3-phosphate dehydrogenase [NAD(+)] to synthesize sn-glycerol 3-phosphate. Second, the mitochondrial outer membrane enzyme glycerol-3-phosphate acyltransferase esterifies an acyl-group to the sn-1 position of sn-glycerol 3-phosphate to form 1-acyl-sn-glycerol 3-phosphate (lysophosphatidic acid or LPA). Third, the enzyme 1-acyl-sn-glycerol-3-phosphate acyltransferase converts LPA into phosphatidic acid (PA or 1,2-diacyl-sn-glycerol 3-phosphate) by esterifying an acyl-group to the sn-2 position of the glycerol backbone. PA is then transferred to the inner mitochondrial membrane to continue cardiolipin synthesis. Fourth, magnesium-dependent phosphatidate cytidylyltransferase catalyzes the conversion of PA into CDP-diacylglycerol. Fifth, CDP-diacylglycerol--glycerol-3-phosphate 3-phosphatidyltransferase synthesizes phosphatidylglycerophosphate (PGP). Sixth, phosphatidylglycerophosphatase and protein-tyrosine phosphatase dephosphorylates PGP to form phosphatidylglycerol (PG). Last, cardiolipin synthase catalyzes the synthesis of cardiolipin by transferring a phosphatidyl group from a second CDP-diacylglycerol to PG. It requires a divalent metal cation cofactor.

## Steps
1. NADH + Dihydroxyacetone phosphate + Hydrogen Ion => NAD + Glycerol 3-phosphate; catalysed by Glycerol-3-phosphate dehydrogenase [NAD(+)], cytoplasmic (Gpd1l)
2. Palmityl-CoA + Glycerol 3-phosphate => Coenzyme A + LPA(16:0/0:0); catalysed by Glycerol-3-phosphate acyltransferase 2, mitochondrial (Gpat2)
3. Oleoyl-CoA + LPA(16:0/0:0) => Coenzyme A + PA(16:0/18:1(9Z)); catalysed by 1-acylglycerol-3-phosphate O-acyltransferase 1
4. Transport: PA(16:0/18:1(9Z)) [Mitochondrial Outer Membrane] => PA(16:0/18:1(9Z)) [Mitochondrial Inner Membrane]
5. PA(16:0/18:1(9Z)) + Cytidine triphosphate => CDP-DG(16:0/18:1(9Z)) + Pyrophosphate; catalysed by Phosphatidate cytidylyltransferase (Cds2); EC 2.7.7.41
6. CDP-DG(16:0/18:1(9Z)) + Glycerol 3-phosphate => Cytidine monophosphate + PGP(16:0/18:1(9Z)); catalysed by CDP-diacylglycerol--glycerol-3-phosphate 3-phosphatidyltransferase (Pgs1); EC 2.7.8.5
7. Water + PGP(16:0/18:1(9Z)) => PG(16:0/18:1(9Z)) + Phosphate; catalysed by Phosphatidylglycerophosphatase and protein-tyrosine phosphatase 1 (Ptpmt1)
8. PG(16:0/18:1(9Z)) + CDP-DG(18:2(9Z,12Z)/16:0) => Cytidine monophosphate + CL(16:0/18:1(9Z)/18:2(9Z,12Z)/16:0); catalysed by Cardiolipin synthase (CMP-forming) (Crls1)

## Linked pathways
Glycolysis via Dihydroxyacetone phosphate

## Proteins
Phosphatidate cytidylyltransferase (Cds2, G3V8W2); Phosphatidylglycerophosphatase and protein-tyrosine phosphatase 1 (Ptpmt1, G3V7B6); CDP-diacylglycerol--glycerol-3-phosphate 3-phosphatidyltransferase (Pgs1, D4A5W8); Cardiolipin synthase (CMP-forming) (Crls1, Q5U2V5); Glycerol-3-phosphate dehydrogenase [NAD(+)] (Gpd1l, D3ZAP9); Glycerol-3-phosphate acyltransferase 2, mitochondrial (Gpat2, D3ZI76); 1-acylglycerol-3-phosphate O-acyltransferase 1

## Metabolites
CDP-DG(16:0/18:1(9Z)); CDP-DG(18:2(9Z,12Z)/16:0); CL(16:0/18:1(9Z)/18:2(9Z,12Z)/16:0); Coenzyme A; Cytidine monophosphate; Cytidine triphosphate; Dihydroxyacetone phosphate; Glycerol 3-phosphate; Hydrogen Ion; LPA(16:0/0:0); NAD; NADH; Oleoyl-CoA; PA(16:0/18:1(9Z)); PG(16:0/18:1(9Z)); PGP(16:0/18:1(9Z)); Palmityl-CoA; Phosphate; Pyrophosphate; Water

## References
PMID 15057822, PMID 22673903, PMID 15489334, PMID 15632090